Organism: Bacteroides dorei DSM 17855
Category: Metabolite Pathway / Metabolic
Propagated by homology from SMP0000926

Summary:
The biosynthesis of phosphoribosyl pyrophosphate begins as a product of the pentose phosphate and D-ribose 5-phosphate interaction. When catalyzed with a phosphopentomutase, the product is a ribose 1-phosphate. Ribose 1-phosphate can interact spontaneously with ATP resulting in a release of hydrogen ion, ADP and a ribose 1,5-biphosphate. Ribose 1,5-biphosphate is then phosphorylated through a ribose 1,5-bisphosphokinase resulting in the release of ADP and phosphoribosyl pyrophosphate. Phosphoribosyl pyrophosphate will then participate in the purine nucleotides de novo biosynthesis pathway. Alternatively pentose phosphate and D-ribose 5-phosphate's interaction can be phosphorylated through an ATP driven ribose-phosphate diphosphokinase resulting in a release of a hydrogen ion, an AMP and a phosphoribosyl pyrophosphate which will again participate in the purine nucleotides de novo biosynthesis pathway.

Pathway: PRPP Biosynthesis (SMP0428886)